ST32125_grampos_2022gapclosed (jeremymchacon/comets_protocols): Aromatic Compounds Degradation, B Ketoadipate pathway
Organism: an organism or community that the file does not name
7 reactions and 9 genes.
The model file names no subsystems; reactions are grouped by the subsystem or pathway that their identifiers have in BiGG, VMH, KEGG or MetaCyc, so a group may be only a fragment of its pathway.

- 4-Hydroxybenzoate + H+ + NADPH + O2 → H2O + NADP+ + 3,4-Dihydroxybenzoate in the cytosol. 4 hydroxybenzoate NADPHoxygen oxidoreductase  3 hydroxylating (EC 1.14.13.33), encoded by ST2767727917.
- O2 + 3,4-Dihydroxybenzoate → 2 H+ + Cis,cis-Butadiene-1,2,4-tricarboxylate in the cytosol. Protocatechuate 3 4 dioxygenase (EC 1.13.11.3), encoded by G_ST2767724285 and ST2767724286.
- H+ + Cis,cis-Butadiene-1,2,4-tricarboxylate → 4-Carboxymuconolactone in the cytosol. MUCCY kt (EC 5.5.1.2), encoded by ST2767724287.
- H+ + 4-Carboxymuconolactone → CO2 + 5-Oxo-4,5-dihydrofuran-2-acetate in the cytosol. 4CMLCL kt (EC 4.1.1.44), encoded by ST2767724610.
- H2O + 5-Oxo-4,5-dihydrofuran-2-acetate → H+ + 3-Oxoadipate in the cytosol. 3-oxoadipate enol-lactone hydrolase (EC 3.1.1.24), encoded by G_ST2767724288 or ST2767724610.
- Succinyl-CoA + 3-Oxoadipate → 3-Oxoadipyl-CoA + Succinate in the cytosol. 3-oxoadipate CoA-transferase (EC 2.8.3.6), encoded by ST2767729104.
- H+ + NADH + O2 + Vanillate → Formaldehyde + H2O + NAD+ + 3,4-Dihydroxybenzoate in the cytosol. Vanillateoxygen oxidoreductase  demethylating (EC 1.14.13.82), encoded by G_ST2767728876 and ST2767730096.

Genes: ST2767729104, ST2767724610, ST2767727917, ST2767724287, G_ST2767724288, G_ST2767724285, ST2767724286, G_ST2767728876, ST2767730096